Cardiolipin Biosynthesis CL(i-15:0/i-15:0/20:0/a-25:0) (PW599717)

Organism: Bos taurus
Category: Metabolic
Propagated by homology from PW451109

Reactions among these elements
1. Dihydroxyacetone phosphate + NADH => Glycerol 3-phosphate + NAD; catalyst: Glycerol-3-phosphate dehydrogenase [NAD(+)], cytoplasmic (GPD1)
2. Isopentadecanoyl-CoA + Glycerol 3-phosphate => Coenzyme A + LysoPA(i-15:0/0:0); catalyst: Glycerol-3-phosphate acyltransferase

Proteins
Glycerol-3-phosphate dehydrogenase [NAD(+)], cytoplasmic (GPD1, Q5EA88); Glycerol-3-phosphate dehydrogenase [NAD(+)], cytoplasmic (GPD1, Q2HJE6); Phosphatidate cytidylyltransferase 2 (CDS2, A0JNC1); CDP-diacylglycerol--glycerol-3-phosphate 3-phosphatidyltransferase, mitochondrial (PGS1, Q2KJ28); Glycerol-3-phosphate acyltransferase; 1-Acyl-sn-glycerol-3-phosphate acyltransferase epsilon; Phosphatidylglycerophosphatase and protein-tyrosine phosphatase 1; Cardiolipin synthase

Genes in the diagram
GPAM, AGPAT4, PTPMT1, CRLS1

Metabolites
CDP-DG(i-15:0/i-15:0); Coenzyme A; Cytidine monophosphate; Cytidine triphosphate; Dihydroxyacetone phosphate; Glycerol 3-phosphate; Hydrogen Ion; Isopentadecanoyl-CoA; LysoPA(i-15:0/0:0); NAD; NADH; PA(i-15:0/i-15:0); PG(16:0/16:0); Phosphate; Pyrophosphate; Water

Summary
Cardiolipin (CL) is an important component of the inner mitochondrial membrane where it constitutes about 20% of the total lipid composition. It is essential for the optimal function of numerous enzymes that are involved in mitochondrial energy metabolism (Wikipedia). Cardiolipin biosynthesis occurs mainly in the mitochondria, but there also exists an alternative synthesis route for CDP-diacylglycerol that takes place in the endoplasmic reticulum. This second route may supplement this pathway. All membrane-localized enzymes are coloured dark green in the image. First, dihydroxyacetone phosphate (or glycerone phosphate) from glycolysis is used by the cytosolic enzyme glycerol-3-phosphate dehydrogenase [NAD(+)] to synthesize sn-glycerol 3-phosphate. Second, the mitochondrial outer membrane enzyme glycerol-3-phosphate acyltransferase esterifies an acyl-group to the sn-1 position of sn-glycerol 3-phosphate to form 1-acyl-sn-glycerol 3-phosphate (lysophosphatidic acid or LPA). Third, the enzyme 1-acyl-sn-glycerol-3-phosphate acyltransferase converts LPA into phosphatidic acid (PA or 1,2-diacyl-sn-glycerol 3-phosphate) by esterifying an acyl-group to the sn-2 position of the glycerol backbone. PA is then transferred to the inner mitochondrial membrane to continue cardiolipin synthesis. Fourth, magnesium-dependent phosphatidate cytidylyltransferase catalyzes the conversion of PA into CDP-diacylglycerol. Fifth, CDP-diacylglycerol--glycerol-3-phosphate 3-phosphatidyltransferase synthesizes phosphatidylglycerophosphate (PGP). Sixth, phosphatidylglycerophosphatase and protein-tyrosine phosphatase dephosphorylates PGP to form phosphatidylglycerol (PG). Last, cardiolipin synthase catalyzes the synthesis of cardiolipin by transferring a phosphatidyl group from a second CDP-diacylglycerol to PG. It requires a divalent metal cation cofactor.